One subsystem of KBase model GCF_000240165.1, a genome-scale metabolic model of Streptantibioticus cattleyicolor NRRL 8057 = DSM 46488: 28 reactions and 41 genes.
The model file names no subsystems; reactions are grouped by the subsystem or pathway that their identifiers have in BiGG, VMH, KEGG or MetaCyc, so a group may be only a fragment of its pathway.

1. trans-4-Hydroxy-L-proline 2-epimerase, EC 5.1.1.8
   trans-4-Hydroxy-L-proline <=> cis-4-Hydroxy-D-proline  (cytosol)
   Genes: SCATT_RS28765

2. cis-4-Hydroxy-D-proline:oxygen oxidoreductase (deaminating), EC 1.4.3.3
   O2 + cis-4-Hydroxy-D-proline => H2O2 + H+ + 1-Pyrroline-4-hydroxy-2-carboxylate  (cytosol)
   Genes: SCATT_RS19630 and SCATT_RS13615 and SCATT_RS34330 and SCATT_RS28785

3. 1-Pyrroline-4-hydroxy-2-carboxylate aminohydrolase (decyclizing), EC 3.5.4.22
   NH3 + 2,5-Dioxopentanoate => H2O + H+ + 1-Pyrroline-4-hydroxy-2-carboxylate  (cytosol)
   Genes: SCATT_RS28770

4. L-Arginine iminohydrolase, EC 3.5.3.6
   H2O + L-Arginine => NH3 + Citrulline  (cytosol)
   Genes: SCATT_RS22055

5. D-Proline:oxygen oxidoreductase (deaminating), EC 1.4.3.3
   O2 + D-Proline => H2O2 + H+ + 1-Pyrroline-2-carboxylate  (cytosol)
   Genes: SCATT_RS19630 and SCATT_RS13615 and SCATT_RS34330 and SCATT_RS28785

6. N2-Acetyl-L-ornithine:2-oxoglutarate aminotransferase, EC 2.6.1.11
   2-Oxoglutarate + N-Acetylornithine <=> L-Glutamate + 2-Acetamido-5-oxopentanoate  (cytosol)
   Genes: SCATT_RS26465 and SCATT_RS24825

7. ATP:L-glutamate 5-phosphotransferase, EC 2.7.2.11
   ATP + L-Glutamate <=> ADP + L-Glutamyl 5-phosphate  (cytosol)
   Genes: SCATT_RS07590

8. L-glutamate-5-semialdehyde:NADP+ 5-oxidoreductase (phosphorylating), EC 1.2.1.41
   NADPH + H+ + L-Glutamyl 5-phosphate => NADP + Phosphate + L-Glutamate5-semialdehyde  (cytosol)
   Genes: SCATT_RS07580

9. L-glutamate 5-semialdehyde dehydratase (spontaneous)
   L-Glutamate5-semialdehyde => H2O + H+ + 1-Pyrroline-5-carboxylate  (cytosol)

10. Proline dehydrogenase, EC 1.5.99.8
   FAD + L-Proline <=> FADH2 + 1-Pyrroline-5-carboxylate  (cytosol)
   Genes: SCATT_RS20550

11. L-Proline:NADP+ 5-oxidoreductase, EC 1.5.1.2
   NADP + L-Proline <=> NADPH + 2 H+ + 1-Pyrroline-5-carboxylate  (cytosol)
   Genes: SCATT_RS12145

12. L-Proline:NAD+ 5-oxidoreductase, EC 1.5.1.2
   NAD + L-Proline <=> NADH + 2 H+ + 1-Pyrroline-5-carboxylate  (cytosol)
   Genes: SCATT_RS12145

13. L-Ornithine:2-oxo-acid aminotransferase, EC 2.6.1.13
   2-Oxoglutarate + Ornithine <=> L-Glutamate + L-Glutamate5-semialdehyde  (cytosol)
   Genes: SCATT_RS17725

14. Acetyl-CoA:L-glutamate N-acetyltransferase, EC 2.3.1.1
   Acetyl-CoA + L-Glutamate => CoA + H+ + N-Acetyl-L-glutamate  (cytosol)
   Genes: SCATT_RS24815 and SCATT_RS23755

15. N2-Acetyl-L-ornithine:L-glutamate N-acetyltransferase, EC 2.3.1.35
   L-Glutamate + N-Acetylornithine <=> Ornithine + N-Acetyl-L-glutamate  (cytosol)
   Genes: SCATT_RS24815 and SCATT_RS23755

16. L-ornithine carboxy-lyase (putrescine-forming), EC 4.1.1.17
   Ornithine + H+ => CO2 + Putrescine  (cytosol)
   Genes: SCATT_RS00145

17. L-ornithine ammonia-lyase (cyclizing; L-proline-forming), EC 4.3.1.12
   Ornithine => NH3 + L-Proline  (cytosol)
   Genes: SCATT_RS12600 and SCATT_RS12575 and SCATT_RS12580

18. Carbamoyl-phosphate:L-ornithine carbamoyltransferase, EC 2.1.3.3
   Ornithine + Carbamoylphosphate => Phosphate + H+ + Citrulline  (cytosol)
   Genes: SCATT_RS22060

19. ATP:N-acetyl-L-glutamate 5-phosphotransferase, EC 2.7.2.8
   ATP + N-Acetyl-L-glutamate <=> ADP + n-acetylglutamyl-phosphate  (cytosol)
   Genes: SCATT_RS24820

20. N-acetyl-L-glutamate-5-semialdehyde:NADP+ 5-oxidoreductase (phosphrylating), EC 1.2.1.38
   NADPH + H+ + n-acetylglutamyl-phosphate => NADP + Phosphate + 2-Acetamido-5-oxopentanoate  (cytosol)
   Genes: SCATT_RS24810

21. L-Glutamate 5-semialdehyde:NAD+ oxidoreductase, EC 1.2.1.88, 1.5.1.12
   H2O + NAD + L-Glutamate5-semialdehyde => NADH + L-Glutamate + 2 H+  (cytosol)
   Genes: SCATT_RS20555

22. 4-Guanidinobutanamide amidohydrolase, EC 3.5.1.4
   H2O + 4-Guanidinobutanamide => NH3 + 4-Guanidinobutanoate  (cytosol)
   Genes: SCATT_RS14280

23. L-arginine carboxy-lyase (agmatine-forming), EC 4.1.1.19
   L-Arginine + H+ => CO2 + Agmatine  (cytosol)
   Genes: SCATT_RS00145

24. Agmatine iminohydrolase, EC 3.5.3.12
   H2O + Agmatine => NH3 + N-Carbamoylputrescine  (cytosol)
   Genes: SCATT_RS20585

25. trans-4-Hydroxy-L-proline:(acceptor) oxidoreductase, EC 1.5.-.-
   FAD + trans-4-Hydroxy-L-proline <=> FADH2 + 3-Hydroxy-L-1-pyrroline-5-carboxylate  (cytosol)
   Genes: SCATT_RS20550

26. 4-Aminobutyraldehyde:NAD+ oxidoreductase, EC 1.2.1.3
   H2O + NADP + 4-Aminobutanal => NADPH + 2 H+ + GABA  (cytosol)
   Genes: SCATT_RS28625 and SCATT_RS17965 and SCATT_RS17960 and SCATT_RS04325 and SCATT_RS06560 and SCATT_RS24080 and SCATT_RS17350 and SCATT_RS32560 and SCATT_RS11085 and SCATT_RS04175 and SCATT_RS21185

27. 4-aminobutanal:NAD+ 1-oxidoreductase, EC 1.2.1.-, 1.2.1.19, 1.2.1.3
   H2O + NAD + 4-Aminobutanal => NADH + 2 H+ + GABA  (cytosol)
   Genes: (SCATT_RS28625 and SCATT_RS17965 and SCATT_RS17960 and SCATT_RS04325 and SCATT_RS06560 and SCATT_RS24080 and SCATT_RS17350 and SCATT_RS32560 and SCATT_RS11085 and SCATT_RS04175 and SCATT_RS21185) or (SCATT_RS21120 and SCATT_RS21145)

28. Urea-1-carboxylate amidohydrolase, EC 3.5.1.54
   H2O + 3 H+ + Allophanate => 2 CO2 + 2 NH3  (cytosol)
   Genes: SCATT_RS00990 and SCATT_RS00985

Genes: SCATT_RS28765, SCATT_RS07590, SCATT_RS24815, SCATT_RS23755, SCATT_RS00145, SCATT_RS28770, SCATT_RS22055, SCATT_RS12600, SCATT_RS12575, SCATT_RS12580, SCATT_RS20550, SCATT_RS19630, SCATT_RS13615, SCATT_RS34330, SCATT_RS28785, SCATT_RS26465, SCATT_RS24825, SCATT_RS14280, SCATT_RS24820, SCATT_RS12145, SCATT_RS28625, SCATT_RS17965, SCATT_RS17960, SCATT_RS04325, SCATT_RS06560, SCATT_RS24080, SCATT_RS17350, SCATT_RS32560, SCATT_RS11085, SCATT_RS04175, SCATT_RS21185, SCATT_RS21120, SCATT_RS21145, SCATT_RS07580, SCATT_RS17725, SCATT_RS24810, SCATT_RS20555, SCATT_RS00990, SCATT_RS00985, SCATT_RS20585, SCATT_RS22060

Subsystem: Arginine and proline metabolism